Protein export - Candidate division Kazan bacterium GW2011_GWA1_50_15
KEGG pathway bgw03060
Organism: Candidate division Kazan bacterium GW2011_GWA1_50_15 (Prokaryotes > Bacteria > Bacteria incertae sedis > Bacteria candidate phyla)
Derived from the reference map by orthology, which does not show that the pathway is active here.
Class: Genetic Information Processing > Folding, sorting and degradation

[Genes]
- VE98_C0001G0307: preprotein translocase subunit SecY, preprotein translocase subunit SecY [K03076]
- VE98_C0001G0295: Preprotein translocase, SecE subunit [K03073]
- VE98_C0001G0342: preprotein translocase subunit SecG, preprotein translocase subunit SecG [K03075]
- VE98_C0001G0100: protein-export membrane protein SecD, preprotein translocase subunit SecD [K03072]
- VE98_C0001G0101: protein-export membrane protein SecF, preprotein translocase subunit SecF [K03074]
- VE98_C0001G0540: preprotein translocase subunit YidC [K03217]
- secA (VE98_C0001G0137): protein translocase subunit preprotein translocase subunit SecA [K03070; EC 7.4.2.8]
- VE98_C0001G0123: signal peptidase I, signal peptidase I [K03100; EC 3.4.21.89]
- VE98_C0001G0412: hypothetical protein [K03101; EC 3.4.23.36]
